Path2Models BMID000000141858: Glycerolipid metabolism
Organism: Bifidobacterium animalis subsp. lactis CNCM I-2494
2 reactions and 3 genes.
The model assigns no subsystems; reactions are grouped by the KEGG pathway of their KEGG reaction, so a group may be only a fragment of its pathway. Arrows are two-way because the pipeline did not curate directions.

1. acyl-CoA:1-acyl-sn-glycerol-3-phosphate 2-O-acyltransferase, EC 2.3.1.51
   a 1,2-diacylglycerol-3-phosphate + CoA <=> 1-acyl-sn-glycerol 3-phosphate + acyl-CoA  (intracellular)
   Genes: BALAC2494_02041

2. Digalactosyl-diacylglycerol galactohydrolase, EC 3.2.1.22
   3-[alpha-D-galactosyl-(1->6)-beta-D-galactosyl]-1,2-diacyl-sn-glycerol + H2O <=> D-galactopyranose + 1,2-diacyl-3-beta-D-galactosyl-sn-glycerol  (intracellular)
   Genes: BALAC2494_01144 or BALAC2494_01213